noradrenaline and adrenaline degradation in Phytophthora infestans
Subsystem of phaeogem Phytophthora infestans, a genome-scale metabolic model of Phytophthora infestans. It holds 4 reactions and 10 genes.

1. S-Adenosyl-L-methionine:catechol O-methyltransferase
   S-adenosyl-L-methionine + (R)-noradrenaline → normetanephrine + S-adenosyl-L-homocysteine + H+  (cytosol)
   Genes: PITG_00799T0 and PITG_05067T0 and PITG_21846T0 and PITG_12312T0 and PITG_12311T0 and PITG_05385T0 and PITG_18508T0 and PITG_05386T0 and PITG_00750T0 and PITG_22432T0

2. S-Adenosyl-L-methionine:catechol O-methyltransferase
   S-adenosyl-L-methionine + (R)-adrenaline → metanephrine + S-adenosyl-L-homocysteine + H+  (cytosol)
   Genes: PITG_00799T0 and PITG_05067T0 and PITG_21846T0 and PITG_12312T0 and PITG_12311T0 and PITG_05385T0 and PITG_18508T0 and PITG_05386T0 and PITG_00750T0 and PITG_22432T0

3. 3,4-dihydroxyphenylglycol O-methyltransferase
   S-adenosyl-L-methionine + 3,4-dihydroxyphenylglycol → 3-methoxy-4-hydroxyphenylglycol + S-adenosyl-L-homocysteine + H+  (cytosol)
   Genes: PITG_00799T0 and PITG_05067T0 and PITG_21846T0 and PITG_12312T0 and PITG_12311T0 and PITG_05385T0 and PITG_18508T0 and PITG_05386T0 and PITG_00750T0 and PITG_22432T0

4. 3,4-dihydroxymandelate O-methyltransferase
   S-adenosyl-L-methionine + 3,4-dihydroxymandelate → vanillylmandelate + S-adenosyl-L-homocysteine + H+  (cytosol)
   Genes: PITG_00799T0 and PITG_05067T0 and PITG_21846T0 and PITG_12312T0 and PITG_12311T0 and PITG_05385T0 and PITG_18508T0 and PITG_05386T0 and PITG_00750T0 and PITG_22432T0

Genes: PITG_00799T0, PITG_05067T0, PITG_21846T0, PITG_12312T0, PITG_12311T0, PITG_05385T0, PITG_18508T0, PITG_05386T0, PITG_00750T0, PITG_22432T0